(5Z)-dodecenoate biosynthesis I in an organism or community that the file does not name
Subsystem of SRR22360839_bin.14 (ParkinsonLab/Chicken_microbiome), a genome-scale metabolic model of an organism or community that the file does not name. It holds 31 reactions and 2 genes.

1. (3R)-3-Hydroxybutanoyl-[acyl-carrier-protein] hydro-lyase (rxn05329_c0), EC 4.2.1.59, 4.2.1.58, 4.2.1.60, 4.2.1.61
   (R)-3-Hydroxybutanoyl-[acyl-carrier protein] => H2O + But-2-enoyl-[acyl-carrier protein]  (cytosol)
   Genes: k141_98823_1152_736

2. 3-hydroxyacyl-[acyl-carrier-protein] dehydratase (n-C4:0) (rxn07981_c0), EC 4.2.1.59, 4.2.1.58, 4.2.1.60, 4.2.1.61
   (R)-3-Hydroxyacyl-[acyl-carrier protein] <=> H2O + But-2-enoyl-[acyl-carrier protein]  (cytosol)
   Genes: k141_98823_1152_736

3. (3R)-3-Hydroxybutanoyl-[acyl-carrier-protein] hydro-lyase (rxn05330_c0), EC 4.2.1.59, 4.2.1.58, 4.2.1.60, 4.2.1.61
   D-3-Hydroxyhexanoyl-[acp] <=> H2O + (2E)-Hexenoyl-[acp]  (cytosol)
   Genes: k141_98823_1152_736

4. (3R)-3-Hydroxypalmitoyl-[acyl-carrier-protein] hydro-lyase (rxn05332_c0), EC 4.2.1.59, 4.2.1.58, 4.2.1.60, 4.2.1.61
   R-3-hydroxypalmitoyl-acyl-carrierprotein- <=> H2O + (2E)-Hexadecenoyl-[acp]  (cytosol)
   Genes: k141_98823_1152_736

5. (3R)-3-Hydroxybutanoyl-[acyl-carrier-protein] hydro-lyase (rxn05333_c0), EC 4.2.1.59, 4.2.1.58, 4.2.1.60, 4.2.1.61
   (R)-3-Hydroxydecanoyl-[acyl-carrier protein] <=> H2O + (2E)-Decenoyl-[acp]  (cytosol)
   Genes: k141_98823_1152_736

6. (3R)-3-Hydroxybutanoyl-[acyl-carrier-protein] hydro-lyase (rxn05334_c0), EC 4.2.1.59, 4.2.1.58, 4.2.1.60, 4.2.1.61
   (R)-3-Hydroxyoctanoyl-[acyl-carrier protein] => H2O + (2E)-Octenoyl-[acp]  (cytosol)
   Genes: k141_98823_1152_736

7. (3R)-3-Hydroxypalmitoyl-[acyl-carrier-protein] hydro-lyase (rxn05335_c0), EC 4.2.1.59, 4.2.1.58, 4.2.1.60, 4.2.1.61
   HMA <=> H2O + (2E)-Tetradecenoyl-[acp]  (cytosol)
   Genes: k141_98823_1152_736

8. Octanoyl-[acyl-carrier protein]:malonyl-[acyl-carrier-protein] C-acyltransferase (decarboxylating) (rxn05343_c0), EC 2.3.1.179, 2.3.1.41
   H+ + Octanoyl-ACP + Malonyl-acyl-carrierprotein- => CO2 + 3-oxodecanoyl-acp + ACP  (cytosol)
   Genes: k141_98823_2917_1778

9. Tetradecanoyl-[acyl-carrier protein]:malonyl-[acyl-carrier-protein] C-acyltransferase (decarboxylating) (rxn05344_c0), EC 2.3.1.179, 2.3.1.41
   H+ + Malonyl-acyl-carrierprotein- + Myristoyl-ACP => CO2 + ACP + 3-oxohexadecanoyl-acp  (cytosol)
   Genes: k141_98823_2917_1778

10. dodecanoyl-[acyl-carrier-protein]:malonyl-[acyl-carrier-protein] C-acyltransferase (decarboxylating) (rxn05345_c0), EC 2.3.1.179, 2.3.1.41
   H+ + Malonyl-acyl-carrierprotein- + Dodecanoyl-ACP => CO2 + ACP + 3-oxotetradecanoyl-acp  (cytosol)
   Genes: k141_98823_2917_1778

11. butyryl-[acyl-carrier protein]:malonyl-[acyl-carrier-protein] C-acyltransferase (decarboxylating) (rxn05346_c0), EC 2.3.1.179, 2.3.1.41
   H+ + Malonyl-acyl-carrierprotein- + Butyryl-ACP => CO2 + ACP + 3-Oxohexanoyl-[acp]  (cytosol)
   Genes: k141_98823_2917_1778

12. Decanoyl-[acyl-carrier protein]:malonyl-[acyl-carrier-protein] C-acyltransferase (decarboxylating) (rxn05348_c0), EC 2.3.1.179, 2.3.1.41
   H+ + Malonyl-acyl-carrierprotein- + Decanoyl-ACP => CO2 + ACP + 3-oxododecanoyl-acp  (cytosol)
   Genes: k141_98823_2917_1778

13. hexanoyl-[acyl-carrier protein]:malonyl-[acyl-carrier-protein] C-acyltransferase (decarboxylating) (rxn05350_c0), EC 2.3.1.179, 2.3.1.41
   H+ + Malonyl-acyl-carrierprotein- + Hexanoyl-ACP => CO2 + ACP + 3-oxooctanoyl-acp  (cytosol)
   Genes: k141_98823_2917_1778

14. (3R)-3-Hydroxypalmitoyl-[acyl-carrier protein] hydro-lyase (rxn06698_c0), EC 4.2.1.59, 4.2.1.58, 4.2.1.60, 4.2.1.61
   R-3-hydroxypalmitoyl-acyl-carrierprotein- <=> H2O + 2-Hexadecenoyl-[acyl-carrier protein]  (cytosol)
   Genes: k141_98823_1152_736

15. 3-hydroxyacyl-[acyl-carrier-protein] dehydratase (n-C12:1) (rxn07976_c0), EC 4.2.1.59, 4.2.1.58, 4.2.1.60, 4.2.1.61
   (R)-3-hydroxy-cis-dodec-5-enoyl-[acyl-carrier protein] => H2O + trans-3-cis-5-dodecenoyl-[acyl-carrier protein]  (cytosol)
   Genes: k141_98823_1152_736

16. 3-hydroxyacyl-[acyl-carrier-protein] dehydratase (n-C14:1) (rxn07977_c0), EC 4.2.1.59, 4.2.1.58, 4.2.1.60, 4.2.1.61
   (R)-3-hydroxy-cis-myristol-7-eoyl-[acyl-carrier protein] => H2O + trans-3-cis-7-myristoleoyl-[acyl-carrier protein]  (cytosol)
   Genes: k141_98823_1152_736

17. 3-hydroxyacyl-[acyl-carrier-protein] dehydratase (n-C16:1) (rxn07978_c0), EC 4.2.1.59, 4.2.1.58, 4.2.1.60, 4.2.1.61
   (R)-3-hydroxy-cis-palm-9-eoyl-[acyl-carrier protein] => H2O + trans-3-cis-9-palmitoleoyl-[acyl-carrier protein]  (cytosol)
   Genes: k141_98823_1152_736

18. 3-hydroxyacyl-[acyl-carrier-protein] dehydratase (n-C18:0) (rxn07979_c0), EC 4.2.1.59, 4.2.1.58, 4.2.1.60, 4.2.1.61
   R-3-Hydroxyoctadecanoyl-acyl-carrierprotein- => H2O + trans-octadec-2-enoyl-[acyl-carrier protein]  (cytosol)
   Genes: k141_98823_1152_736

19. 3-hydroxyacyl-[acyl-carrier-protein] dehydratase (n-C18:1) (rxn07980_c0), EC 4.2.1.59, 4.2.1.58, 4.2.1.60, 4.2.1.61
   (R)-3-hydroxy-cis-vacc-11-enoyl-[acyl-carrier protein] => H2O + trans-3-cis-11-vacceoyl-[acyl-carrier protein]  (cytosol)
   Genes: k141_98823_1152_736

20. 3-oxoacyl-[acyl-carrier-protein] synthase (n-C12:1) (rxn07997_c0), EC 2.3.1.179, 2.3.1.41
   H+ + Malonyl-acyl-carrierprotein- + cis-dec-3-enoyl-[acyl-carrier protein] => CO2 + ACP + 3-oxo-cis-dodec-5-enoyl-[acyl-carrier protein]  (cytosol)
   Genes: k141_98823_2917_1778

21. 3-oxoacyl-[acyl-carrier-protein] synthase (n-C14:1) (rxn07998_c0), EC 2.3.1.179, 2.3.1.41
   H+ + Malonyl-acyl-carrierprotein- + cis-dodec-5-enoyl-[acyl-carrier protein] => CO2 + ACP + 3-oxo-cis-myristol-7-eoyl-[acyl-carrier protein]  (cytosol)
   Genes: k141_98823_2917_1778

22. 3-oxoacyl-[acyl-carrier-protein] synthase (n-C16:1) (rxn08000_c0), EC 2.3.1.179, 2.3.1.41
   H+ + Malonyl-acyl-carrierprotein- + Tetradecenoyl-ACP => CO2 + ACP + 3-oxo-cis-palm-9-eoyl-[acyl-carrier protein]  (cytosol)
   Genes: k141_98823_2917_1778

23. 3-oxoacyl-[acyl-carrier-protein] synthase (n-C18:0) (rxn08001_c0), EC 2.3.1.179, 2.3.1.41
   H+ + Malonyl-acyl-carrierprotein- + Palmitoyl-ACP => CO2 + ACP + 3-Oxooctadecanoyl-[acyl-carrier protein]  (cytosol)
   Genes: k141_98823_2917_1778

24. 3-oxoacyl-[acyl-carrier-protein] synthase (n-C18:1) (rxn08002_c0), EC 2.3.1.179, 2.3.1.41
   H+ + Malonyl-acyl-carrierprotein- + Hexadecenoyl-ACP => CO2 + ACP + 3-oxo-cis-vacc-11-enoyl-[acyl-carrier protein]  (cytosol)
   Genes: k141_98823_2917_1778

25. b-ketoacyl synthetase (Iso-C14:0) (rxn13667_c0), EC 2.3.1.179, 2.3.1.41
   12 H+ + 8 NADPH + 4 Malonyl-acyl-carrierprotein- + Iso-C6:0 ACP => 4 H2O + 8 NADP + 4 CO2 + 4 ACP + Iso-C14:0 ACP  (cytosol)
   Genes: k141_98823_2917_1778

26. b-ketoacyl synthetase (Iso-C15:0) (rxn13668_c0), EC 2.3.1.179, 2.3.1.41
   12 H+ + 8 NADPH + 4 Malonyl-acyl-carrierprotein- + Iso-C7:0 ACP => 4 H2O + 8 NADP + 4 CO2 + 4 ACP + iso-C15:0 ACP  (cytosol)
   Genes: k141_98823_2917_1778

27. b-ketoacyl synthetase (C15:0) (rxn13669_c0), EC 2.3.1.179, 2.3.1.41
   15 H+ + 10 NADPH + 5 Malonyl-acyl-carrierprotein- + Fatty Acid (n-C5:0 ACP) => 5 H2O + 10 NADP + 5 CO2 + 5 ACP + pentadecanoyl-ACP (n-C15:0ACP)  (cytosol)
   Genes: k141_98823_2917_1778

28. b-ketoacyl synthetase (Iso-C16:0) (rxn13671_c0), EC 2.3.1.179, 2.3.1.41
   15 H+ + 10 NADPH + 5 Malonyl-acyl-carrierprotein- + Iso-C6:0 ACP => 5 H2O + 10 NADP + 5 CO2 + 5 ACP + Iso-C16:0 ACP  (cytosol)
   Genes: k141_98823_2917_1778

29. b-ketoacyl synthetase (C17:0) (rxn13673_c0), EC 2.3.1.179, 2.3.1.41
   18 H+ + 12 NADPH + 6 Malonyl-acyl-carrierprotein- + Fatty Acid (n-C5:0 ACP) => 6 H2O + 12 NADP + 6 CO2 + 6 ACP + heptadecanoyl-ACP (n-C17:0ACP)  (cytosol)
   Genes: k141_98823_2917_1778

30. MALONYL-ACPDECARBOX-RXN (rxn27984_c0), EC 2.3.1.179, 2.3.1.41
   H+ + Malonyl-acyl-carrierprotein- => CO2 + Acetyl-ACP  (cytosol)
   Genes: k141_98823_2917_1778

31. Acyl-[acyl-carrier-protein]:malonyl-[acyl-carrier-protein] C-acyltransferase (decarboxylating) (rxn05347_c0), EC 2.3.1.179, 2.3.1.41
   H+ + Malonyl-acyl-carrierprotein- + Acetyl-ACP => CO2 + ACP + Acetoacetyl-ACP  (cytosol)
   Genes: k141_98823_2917_1778